One subsystem of Generated by homology with MetaCyc database (JunGeng/Microbiota-D3), a genome-scale metabolic model of Turicibacter sanguinis: 10 reactions and 11 genes.

1. 2,3-bisphosphoglycerate-independent phosphoglycerate mutase;2,3-bisphosphoglycerate-dependent phosphoglycerate mutase;cofactor-independent phosphoglycerate mutase, EC 5.4.2.12
   2-phospho-D-glycerate ⇌ 3-phospho-D-glycerate  (system)
   Genes: WP_055276022.1

2. phosphoglycerate kinase;3-phosphoglycerate kinase, EC 2.7.2.3
   ATP + 3-phospho-D-glycerate ⇌ ADP + 3-phospho-D-glyceroyl-phosphate  (system)
   Genes: WP_055243362.1

3. glyceraldehyde-3-phosphate dehydrogenase;NAD-dependent glyceraldehyde-3-phosphate dehydrogenase;NAD+-dependent glyceraldehyde-3-phosphate dehydrogenase;glyceraldehyde 3-phosphate dehydrogenase, EC 1.2.1.12
   D-glyceraldehyde 3-phosphate + NAD+ + phosphate ⇌ 3-phospho-D-glyceroyl-phosphate + NADH + H+  (system)
   Genes: WP_055243360.1

4. enolase;phosphoglycerate enolase;phosphopyruvate hydratase, EC 4.2.1.11
   2-phospho-D-glycerate ⇌ phosphoenolpyruvate + H2O  (system)
   Genes: eno [WP_006785196.1]

5. pyruvate kinase, EC 2.7.1.40
   ADP + phosphoenolpyruvate + H+ → ATP + pyruvate  (system)
   Genes: WP_055276458.1

6. phosphohexose isomerase;phosphoglucose isomerase;glucose-6-phosphate isomerase;Glucose-6-phosphate isomerase;glucose 6-phosphate isomerase, EC 5.3.1.9
   D-glucose-6-phosphate ⇌ beta-D-fructofuranose 6-phosphate  (system)
   Genes: WP_055244682.1

7. 6-phosphofructokinase;6-phosphofructose kinase, EC 2.7.1.11
   ATP + beta-D-fructofuranose 6-phosphate → ADP + beta-D-fructose 1,6-bisphosphate + H+  (system)
   Genes: WP_055243861.1

8. fructose-1,6-bisphosphatase;fructose 1,6-bisphosphatase;fructose-1,6-biphosphate phosphatase, EC 3.1.3.11
   beta-D-fructose 1,6-bisphosphate + H2O → beta-D-fructofuranose 6-phosphate + phosphate  (system)
   Genes: WP_055243076.1

9. fructose-bisphosphate aldolase;fructose-1,6-bisphosphate aldolase;D-fructose-1,6-bisphosphate D-glyceraldehyde-3-phosphate-lyase (glycerone-phosphate-forming);fructose bisphosphate aldolase;D-fructose 1,6-bisphosphate aldolase, EC 4.1.2.13
   beta-D-fructose 1,6-bisphosphate ⇌ glycerone phosphate + D-glyceraldehyde 3-phosphate  (system)
   Genes: WP_055241894.1

10. triose phosphate isomerase;D-glyceraldehyde-3-phosphate aldose-ketose-isomerase;triosephosphate isomerase;triose-phosphate isomerase, EC 5.3.1.1
   D-glyceraldehyde 3-phosphate ⇌ glycerone phosphate  (system)
   Genes: WP_055243363.1 or WP_055277115.1

Subsystem: glycolysis I (from glucose 6-phosphate)